One subsystem of 2702.98 (emmamglass/Gardnerella_Pangenome), a genome-scale metabolic model of Gardnerella vaginalis: 8 reactions and 7 genes.
The model file names no subsystems; reactions are grouped by the subsystem or pathway that their identifiers have in BiGG, VMH, KEGG or MetaCyc, so a group may be only a fragment of its pathway.
Identifiers like gvh:HMPREF9231_0309 are KEGG genes, often of other species, which seem to stand in for this genome's matching genes.

- apo-ACP + CoA <-> ACP + Adenosine 3-5-bisphosphate in the cytosol. CoA:apo-[acyl-carrier-protein] pantetheinephosphotransferase (EC 2.7.8.-, 2.7.8.7), encoded by gvh:HMPREF9231_0309.
- Pantetheine + ATP <-> Phosphopantetheine + ADP + H+ in the cytosol. ATP:pantothenate 4'-phosphotransferase (EC 2.7.1.33, 2.7.1.34), encoded by gvh:HMPREF9231_0649.
- Phosphopantetheine + ATP -> PPi + Dephospho-CoA in the cytosol. Pantetheine-Phosphate Adenylyltransferase (EC 2.7.7.3), encoded by gvh:HMPREF9231_0402.
- ATP + Dephospho-CoA -> ADP + CoA + H+ in the cytosol. Dephospho-Coa Kinase (EC 2.7.1.24), encoded by gvg:HMPREF0421_20978 or gvh:HMPREF9231_0594.
- PAN + ATP <-> 4-phosphopantothenate + ADP + H+ in the cytosol. ATP:pantothenate 4'-phosphotransferase (EC 2.7.1.33), encoded by gvh:HMPREF9231_0649.
- N-Pantothenoylcysteine + ATP <-> (R)-4'-Phosphopantothenoyl-L-cysteine + ADP + H+ in the cytosol. ATP:pantothenate 4'-phosphotransferase (EC 2.7.1.33), encoded by gvh:HMPREF9231_0649.
- 2 Pyruvate + H+ -> ALCTT + CO2 in the cytosol. Acetolactate Synthase (EC 2.2.1.6), encoded by gvg:HMPREF0421_20896.
- Pantoate + NADP <-> 2-Dehydropantoate + NADPH + H+ in the cytosol. (R)-Pantoate:NADP+ 2-oxidoreductase (EC 1.1.1.169), encoded by gvh:HMPREF9231_0081.

Subsystem: Pantothenate and CoA biosynthesis